A KEGG organism pathway
Organism: Maritalea myrionectae (Prokaryotes > Bacteria > Alphaproteobacteria > Maritalea)
The steps and any description are KEGG's general ones. This genome's genes are matched to them by orthology.

Reaction sequence 1
(1) D-Fructose 6-phosphate => D-Glucosamine 6-phosphate. L-Glutamine + D-Fructose 6-phosphate <=> L-Glutamate + D-Glucosamine 6-phosphate (R00768, EC 2.6.1.16). Catalysed by glutamine---fructose-6-phosphate transaminase (isomerizing): MXMO3_02155.
(2) D-Glucosamine 6-phosphate => alpha-D-Glucosamine 1-phosphate. alpha-D-Glucosamine 1-phosphate <=> D-Glucosamine 6-phosphate (R02060, EC 5.4.2.10). Catalysed by phosphoglucosamine mutase: MXMO3_00836.
(3) alpha-D-Glucosamine 1-phosphate => N-Acetyl-alpha-D-glucosamine 1-phosphate. Acetyl-CoA + alpha-D-Glucosamine 1-phosphate <=> CoA + N-Acetyl-alpha-D-glucosamine 1-phosphate (R05332, EC 2.3.1.157). Catalysed by bifunctional UDP-N-acetylglucosamine pyrophosphorylase / glucosamine-1-phosphate N-acetyltransferase: MXMO3_02156.
(4) N-Acetyl-alpha-D-glucosamine 1-phosphate => UDP-N-acetyl-alpha-D-glucosamine. UTP + N-Acetyl-alpha-D-glucosamine 1-phosphate <=> Diphosphate + UDP-N-acetyl-alpha-D-glucosamine (R00416, EC 2.7.7.23). Catalysed by bifunctional UDP-N-acetylglucosamine pyrophosphorylase / glucosamine-1-phosphate N-acetyltransferase: MXMO3_02156.
(5) UDP-N-acetyl-alpha-D-glucosamine => UDP-N-acetyl-3-(1-carboxyvinyl)-D-glucosamine. Phosphoenolpyruvate + UDP-N-acetyl-alpha-D-glucosamine <=> UDP-N-acetyl-3-(1-carboxyvinyl)-D-glucosamine + Orthophosphate (R00660, EC 2.5.1.7). Catalysed by UDP-N-acetylglucosamine 1-carboxyvinyltransferase: MXMO3_02896.
(6) UDP-N-acetyl-3-(1-carboxyvinyl)-D-glucosamine => UDP-N-acetylmuramate. UDP-N-acetylmuramate + NAD+ <=> UDP-N-acetyl-3-(1-carboxyvinyl)-D-glucosamine + NADH + H+ (R03191, EC 1.3.1.98). Catalysed by UDP-N-acetylmuramate dehydrogenase: MXMO3_01425. Alternatively: UDP-N-acetylmuramate + NADP+ <=> UDP-N-acetyl-3-(1-carboxyvinyl)-D-glucosamine + NADPH + H+ (R03192, EC 1.3.1.98). Catalysed by UDP-N-acetylmuramate dehydrogenase: MXMO3_01425.

Reaction sequence 2
(1) D-Fructose 6-phosphate <=> D-Mannose 6-phosphate. D-Mannose 6-phosphate <=> D-Fructose 6-phosphate (R00772, EC 5.3.1.8). Catalysed by mannose-6-phosphate isomerase: MXMO3_03655.
(2) D-Mannose 6-phosphate <=> D-Mannose 1-phosphate (R01818, EC 5.4.2.8). Catalysed by phosphomannomutase / phosphoglucomutase: MXMO3_00662.
(3) D-Mannose 1-phosphate => GDP-mannose. GTP + D-Mannose 1-phosphate <=> Diphosphate + GDP-mannose (R00885, EC 2.7.7.13). Catalysed by mannose-1-phosphate guanylyltransferase: MXMO3_01620.

Reaction sequence 3 (genes listed for only part of it)
(1) alpha-D-Glucose => alpha-D-Glucose 6-phosphate. Reaction R01786 or R02189. No gene is listed for this step.
(2) alpha-D-Glucose 6-phosphate => D-Glucose 1-phosphate. D-Glucose 1-phosphate <=> alpha-D-Glucose 6-phosphate (R00959, EC 5.4.2.2). Catalysed by phosphomannomutase / phosphoglucomutase: MXMO3_00662.
(3) D-Glucose 1-phosphate => UDP-glucose. UTP + D-Glucose 1-phosphate <=> Diphosphate + UDP-glucose (R00289, EC 2.7.7.9). Catalysed by UTP--glucose-1-phosphate uridylyltransferase: MXMO3_00712.

Further reactions
- UDP-N-acetyl-alpha-D-glucosamine => UDP-2-acetamido-2,6-dideoxy-beta-L-arabino-hexos-4-ulose. UDP-N-acetyl-alpha-D-glucosamine <=> UDP-2-acetamido-2,6-dideoxy-beta-L-arabino-hexos-4-ulose + H2O (R09697, EC 4.2.1.115). Catalysed by UDP-N-acetylglucosamine 4,6-dehydratase: MXMO3_03735.
- N-Acetyl-D-mannosamine 6-phosphate => N-Acetylneuraminate 9-phosphate. N-Acetylneuraminate 9-phosphate + Orthophosphate <=> N-Acetyl-D-mannosamine 6-phosphate + Phosphoenolpyruvate + H2O (R04435, EC 2.5.1.56, 2.5.1.57). Catalysed by sialic acid synthase: MXMO3_03623.
- D-Mannose 6-phosphate => 3-Deoxy-D-glycero-D-galacto-non-2-ulopyranosonate 9-phosphate. Phosphoenolpyruvate + D-Mannose 6-phosphate + H2O <=> 3-Deoxy-D-glycero-D-galacto-non-2-ulopyranosonate 9-phosphate + Orthophosphate (R11439, EC 2.5.1.132). Catalysed by sialic acid synthase: MXMO3_03623.
- UDP-glucose => UDP-glucuronate. UDP-glucose + H2O + 2 NAD+ <=> UDP-glucuronate + 2 NADH + 2 H+ (R00286, EC 1.1.1.22). Catalysed by UDPglucose 6-dehydrogenase: MXMO3_01621, MXMO3_03736.
- N-Acetyl-D-glucosamine => N-Acetyl-D-glucosamine 6-phosphate. ATP + N-Acetyl-D-glucosamine <=> ADP + N-Acetyl-D-glucosamine 6-phosphate (R01201, EC 2.7.1.59). Catalysed by N-acetylglucosamine kinase: MXMO3_02872.
- UDP-glucose <=> UDP-alpha-D-galactose (R00291, EC 5.1.3.2). Catalysed by UDP-glucose 4-epimerase: MXMO3_00713, MXMO3_03737.
- alpha-D-Glucose 6-phosphate <=> D-Fructose 6-phosphate (R13199, EC 5.3.1.9). Catalysed by glucose-6-phosphate isomerase: MXMO3_02164.
- D-Fructose => D-Fructose 6-phosphate. ATP + D-Fructose <=> ADP + D-Fructose 6-phosphate (R00760, EC 2.7.1.4). Catalysed by fructokinase: MXMO3_02881, MXMO3_03654.

Name of this pathway: Biosynthesis of nucleotide sugars - Maritalea myrionectae
KEGG pathway mmyr01250
Class: Pathway map

Modules complete in this genome
- UDP-GlcNAc biosynthesis, prokaryotes, Fru-6P => UDP-GlcNAc (M00909)
- UDP-MurNAc biosynthesis, Fru-6P => UDP-MurNAc (M00995)
- GDP-Man biosynthesis, Fru-6P => GDP-Man (M01000)
